EXC-STARCH-N27 in an organism or community that the file does not name
Subsystem of B_longum_NCC2705 (cumbof/muODE), a genome-scale metabolic model of an organism or community that the file does not name. It holds 14 reactions and 6 genes.

1. ATP phosphohydrolase (protein-secreting) (rxn00062_c0), EC 7.1.2.2
   H2O + ATP → H+ + ADP + Phosphate  (cytosol)
   Genes: NC_004307_2_1081 or NC_004307_2_1064 or NC_004307_2_1379

2. ATP phosphohydrolase (disaccharide-importing) (rxn05608_c0), EC 7.5.2.1
   H2O [cytosol] + ATP [cytosol] + Amylotriose [extracellular space] → H+ [cytosol] + ADP [cytosol] + Phosphate [cytosol] + Amylotriose [cytosol]
   Genes: NC_004307_2_1064 or NC_004307_2_1379

3. alpha-amylase (rxn09952_c0), EC 3.2.1.1
   Starch ⇌ Dextrin  (cytosol)
   Genes: NC_004307_2_1404

4. alpha or beta glcosidase (acting on maltotridecaose) (rxn90034_c0), EC 3.2.1.1
   6 H2O + Maltotridecaose-e0 → D-Glucose + 6 Maltose  (extracellular space)
   Genes: NC_004307_2_1404

5. Maltose-ABC transport (rxn05170_c0), EC 3.6.3.18, 3.6.3.19, 3.A.1.1.-
   H2O [cytosol] + ATP [cytosol] + Maltose [extracellular space] → H+ [cytosol] + Maltose [cytosol] + ADP [cytosol] + Phosphate [cytosol]
   Genes: NC_004307_2_1064 or NC_004307_2_1379 or NC_004307_2_1414 or NC_004307_2_233

6. alpha or beta glcosidase (acting on maltooctaose) (rxn90035_c0), EC 3.2.1.1
   3 H2O + Maltooctaose-e0 → 4 Maltose  (extracellular space)
   Genes: NC_004307_2_1404

7. alpha or beta glcosidase (acting on maltohexose) (rxn90036_c0), EC 3.2.1.1
   2 H2O + Maltohexaose-e0 → 3 Maltose  (extracellular space)
   Genes: NC_004307_2_1404

8. alpha or beta glcosidase (acting on maltoundecaose) (rxn90037_c0), EC 3.2.1.1
   5 H2O + Maltoundecaose-e0 → D-Glucose + 5 Maltose  (extracellular space)
   Genes: NC_004307_2_1404

9. gamma-amylase (exo, acting on n=27 starch) (rxn90038_c0), EC 3.2.1.3
   26 H2O + starch (n=27, 3xalpha1-6, 23xalpha1-4)-e0 → 27 D-Glucose  (extracellular space)

10. gamma-amylase (exo, acting on maltotridecaose) (rxn90039_c0), EC 3.2.1.3
   12 H2O + Maltotridecaose-e0 → 13 D-Glucose  (extracellular space)

11. gamma-amylase (exo, acting on Maltoundecaose) (rxn90040_c0), EC 3.2.1.3
   10 H2O + Maltoundecaose-e0 → 11 D-Glucose  (extracellular space)

12. gamma-amylase (exo, acting on Maltooctaose) (rxn90041_c0), EC 3.2.1.3
   7 H2O + Maltooctaose-e0 → 8 D-Glucose  (extracellular space)

13. gamma-amylase (exo, acting on Maltohexaose) (rxn90042_c0), EC 3.2.1.3
   5 H2O + Maltohexaose-e0 → 6 D-Glucose  (extracellular space)

14. gamma-amylase (exo, acting on n=19 starch) (rxn90045_c0), EC 3.2.1.3
   18 H2O + starch (n=19, 3xalpha1-6, 15xalpha1-4)-e0 → 19 D-Glucose  (extracellular space)

Genes: NC_004307_2_1081, NC_004307_2_1064, NC_004307_2_1379, NC_004307_2_1414, NC_004307_2_233, NC_004307_2_1404